1262961.0 (lanl/friendlyNets): Pentose and glucuronate interconversions
Organism: Ruminococcus sp. CAG:563
11 reactions and 8 genes.
The model file names no subsystems; reactions are grouped by the subsystem or pathway that their identifiers have in BiGG, VMH, KEGG or MetaCyc, so a group may be only a fragment of its pathway.

1. ATP:D-xylulose 5-phosphotransferase, EC 2.7.1.17
   D-Lyxulose + ATP -> D-Xylulose5-phosphate + ADP + H+  (cytosol)
   Genes: CDA88686.1

2. ATP:D-ribulose 5-phosphotransferase, EC 2.7.1.16, 2.7.1.47
   D-Ribulose + ATP -> D-Ribulose5-phosphate + ADP + H+  (cytosol)
   Genes: CDA90399.1

3. UTP:alpha-D-glucose-1-phosphate uridylyltransferase, EC 2.7.7.9
   UTP + Glucose-1-phosphate -> UDP-glucose + PPi  (cytosol)
   Genes: CDA88780.1

4. D-Galacturonate aldose-ketose-isomerase, EC 5.3.1.12
   D-Galacturonate <-> D-Tagaturonate  (cytosol)
   Genes: CDA89087.1

5. D-Galacturonate aldose-ketose-isomerase, EC 5.3.1.12
   galacturonate <-> D-Tagaturonate  (cytosol)
   Genes: CDA89087.1

6. ATP:L-ribulose 5-phosphotransferase, EC 2.7.1.16
   L-Ribulose + ATP -> L-ribulose-5-phosphate + ADP + H+  (cytosol)
   Genes: CDA90399.1

7. D-Mannonate:NAD+ 5-oxidoreductase, EC 1.1.1.57
   D-Mannonate + NAD <-> D-Fructuronate + NADH + H+  (cytosol)
   Genes: CDA90726.1

8. D-glucuronate aldose-ketose-isomerase, EC 5.3.1.12
   Glucuronate <-> D-Fructuronate  (cytosol)
   Genes: CDA89087.1

9. L-Arabitol:NADP+ 1-oxidoreductase, EC 1.1.1.21
   L-Lyxitol + NADP <-> L-Arabinose + NADPH + H+  (cytosol)
   Genes: CDA90954.1

10. D-mannonate hydro-lyase, EC 4.2.1.8
   D-Mannonate -> H2O + 2-keto-3-deoxygluconate  (cytosol)
   Genes: CDA90727.1

11. L-lyxose aldose-ketose-isomerase, EC 5.3.1.-
   L-Lyxulose <-> L-Lyxose  (cytosol)
   Genes: CDA91541.1

Genes: CDA88686.1, CDA90399.1, CDA88780.1, CDA89087.1, CDA90726.1, CDA90954.1, CDA90727.1, CDA91541.1